# Nucleotide metabolism - Mycoplasma leachii PG50
KEGG pathway mlc01232
Organism: Mycoplasma leachii PG50 (Prokaryotes > Bacteria > Mycoplasmatota > Mycoplasma)
Genes are placed on KEGG's reference pathway by orthology. The organism may not use every step.
Class: Pathway map

## Deoxyribonucleotide biosynthesis, ADP/GDP/CDP/UDP => dATP/dGTP/dCTP/dUTP (module M00053, partly present)
(1) ADP => dADP. dADP + Thioredoxin disulfide + H2O <=> Thioredoxin + ADP (R02017, EC 1.17.4.1). Catalysed by ribonucleoside-diphosphate reductase alpha chain: MSB_A0147; ribonucleoside-diphosphate reductase beta chain: MSB_A0145.
(2) dADP <=> dATP. Reaction R01137. No gene is listed for this step.
(3) New starting compound: GDP => dGDP. dGDP + Thioredoxin disulfide + H2O <=> GDP + Thioredoxin (R02019, EC 1.17.4.1). Catalysed by ribonucleoside-diphosphate reductase alpha chain: MSB_A0147; ribonucleoside-diphosphate reductase beta chain: MSB_A0145.
(4) dGDP <=> dGTP. Reaction R01857. No gene is listed for this step.
(5) New starting compound: CDP => dCDP. dCDP + Thioredoxin disulfide + H2O <=> Thioredoxin + CDP (R02024, EC 1.17.4.1). Catalysed by ribonucleoside-diphosphate reductase alpha chain: MSB_A0147; ribonucleoside-diphosphate reductase beta chain: MSB_A0145.
(6) dCDP <=> dCTP. Reaction R02326. No gene is listed for this step.
(7) New starting compound: UDP <=> dUDP. dUDP + Thioredoxin disulfide + H2O <=> Thioredoxin + UDP (R02018, EC 1.17.4.1). Catalysed by ribonucleoside-diphosphate reductase alpha chain: MSB_A0147; ribonucleoside-diphosphate reductase beta chain: MSB_A0145.
(8) dUDP <=> dUTP. Reaction R02331. No gene is listed for this step.

## Pyrimidine ribonucleotide biosynthesis, UMP => UDP/UTP,CDP/CTP (module M00052, partly present)
(1) UMP <=> UDP. ATP + UMP <=> ADP + UDP (R00158, EC 2.7.4.22). Catalysed by uridylate kinase: pyrH (MSB_A0388).
(2) UDP <=> UTP. Reaction R00156. No gene is listed for this step.
(3) UTP => CTP. ATP + UTP + Ammonia <=> ADP + Orthophosphate + CTP (R00571, EC 6.3.4.2). Catalysed by CTP synthase: pyrG (MSB_A0181). Alternatively: ATP + UTP + L-Glutamine + H2O <=> ADP + Orthophosphate + CTP + L-Glutamate (R00573, EC 6.3.4.2). Catalysed by CTP synthase: pyrG.
(4) CTP <=> CDP. Reaction R00570. No gene is listed for this step.

## Further reactions
- dTMP => dTDP. ATP + dTMP <=> ADP + dTDP (R02094, EC 2.7.4.9). Catalysed by dTMP kinase: tmk (MSB_A0010).
- Inosine <=> Hypoxanthine. Inosine + Orthophosphate <=> Hypoxanthine + alpha-D-Ribose 1-phosphate (R01863, EC 2.4.2.1). Catalysed by purine-nucleoside phosphorylase: MSB_A0907.
- AMP <=> ADP. ATP + AMP <=> 2 ADP (R00127, EC 2.7.4.3). Catalysed by adenylate kinase: MSB_A0694.
- GMP <=> GDP. ATP + GMP <=> ADP + GDP (R00332, EC 2.7.4.8). Catalysed by guanylate kinase: gmk (MSB_A0250).
- Guanosine <=> Guanine. Guanosine + Orthophosphate <=> Guanine + alpha-D-Ribose 1-phosphate (R02147, EC 2.4.2.1). Catalysed by purine-nucleoside phosphorylase: MSB_A0907.
- Adenine <=> AMP. AMP + Diphosphate <=> Adenine + 5-Phospho-alpha-D-ribose 1-diphosphate (R00190, EC 2.4.2.7). Catalysed by adenine phosphoribosyltransferase: apt (MSB_A0511).
- Hypoxanthine => IMP. IMP + Diphosphate <=> Hypoxanthine + 5-Phospho-alpha-D-ribose 1-diphosphate (R01132, EC 2.4.2.8). Catalysed by hypoxanthine phosphoribosyltransferase: hpt (MSB_A0264).
- Deoxyguanosine <=> Guanine. Deoxyguanosine + Orthophosphate <=> Guanine + 2-Deoxy-D-ribose 1-phosphate (R01969, EC 2.4.2.1). Catalysed by purine-nucleoside phosphorylase: MSB_A0907.
- Guanine => GMP. GMP + Diphosphate <=> Guanine + 5-Phospho-alpha-D-ribose 1-diphosphate (R01229, EC 2.4.2.8). Catalysed by hypoxanthine phosphoribosyltransferase: hpt.
- dGMP <=> dGDP. ATP + dGMP <=> ADP + dGDP (R02090, EC 2.7.4.8). Catalysed by guanylate kinase: gmk.
- Uracil => UMP. UMP + Diphosphate <=> Uracil + 5-Phospho-alpha-D-ribose 1-diphosphate (R00966, EC 2.4.2.9). Catalysed by uracil phosphoribosyltransferase: upp (MSB_A0125).
- Uridine => UMP. ATP + Uridine <=> ADP + UMP (R00964, EC 2.7.1.48). Catalysed by uridine kinase: udk (MSB_A0436).
- Uridine => UMP. GTP + Uridine <=> GDP + UMP (R00968, EC 2.7.1.48). Catalysed by uridine kinase: udk.
- Uridine <=> Uracil. Uridine + Orthophosphate <=> Uracil + alpha-D-Ribose 1-phosphate (R01876, EC 2.4.2.2). Catalysed by pyrimidine-nucleoside phosphorylase: MSB_A0788.
- Cytidine => CMP. ATP + Cytidine <=> ADP + CMP (R00513, EC 2.7.1.48). Catalysed by uridine kinase: udk.
- CMP <=> CDP. ATP + CMP <=> ADP + CDP (R00512, EC 2.7.4.25). Catalysed by CMP/dCMP kinase: cmk (MSB_A0582).
- Cytidine => CMP. GTP + Cytidine <=> GDP + CMP (R00517, EC 2.7.1.48). Catalysed by uridine kinase: udk.
- Cytidine <=> Cytosine. Cytidine + Orthophosphate <=> Cytosine + alpha-D-Ribose 1-phosphate (R02296, EC 2.4.2.2). Catalysed by pyrimidine-nucleoside phosphorylase: MSB_A0788.
- dCMP => dUMP. dCMP + H2O <=> dUMP + Ammonia (R01663, EC 3.5.4.12). Catalysed by dCMP deaminase: MSB_A0411.
- dUMP => dUDP. ATP + dUMP <=> ADP + dUDP (R02098, EC 2.7.4.9). Catalysed by dTMP kinase: tmk.
- Deoxyuridine => dUMP. ATP + Deoxyuridine <=> ADP + dUMP (R02099, EC 2.7.1.21). Catalysed by thymidine kinase: tdk (MSB_A0193).
- Deoxycytidine => dCMP. ATP + Deoxycytidine <=> ADP + dCMP (R01666, EC 2.7.1.74). Catalysed by deoxyadenosine/deoxycytidine kinase: MSB_A0803.
- dCMP <=> dCDP. ATP + dCMP <=> ADP + dCDP (R01665, EC 2.7.4.25). Catalysed by CMP/dCMP kinase: cmk.
- Thymidine => dTMP. ATP + Thymidine <=> ADP + dTMP (R01567, EC 2.7.1.21). Catalysed by thymidine kinase: tdk.
- Thymidine <=> Thymine. Thymidine + Orthophosphate <=> Thymine + 2-Deoxy-D-ribose 1-phosphate (R01570, EC 2.4.2.2). Catalysed by pyrimidine-nucleoside phosphorylase: MSB_A0788.
- Adenosine <=> Adenine. Adenosine + Orthophosphate <=> Adenine + alpha-D-Ribose 1-phosphate (R01561, EC 2.4.2.1). Catalysed by purine-nucleoside phosphorylase: MSB_A0907.
- Xanthine => Xanthosine 5'-phosphate. Xanthosine 5'-phosphate + Diphosphate <=> Xanthine + 5-Phospho-alpha-D-ribose 1-diphosphate (R02142, EC 2.4.2.8). Catalysed by hypoxanthine phosphoribosyltransferase: hpt.
- Xanthosine <=> Xanthine. Xanthosine + Orthophosphate <=> Xanthine + alpha-D-Ribose 1-phosphate (R02297, EC 2.4.2.1). Catalysed by purine-nucleoside phosphorylase: MSB_A0907.
- XTP => Xanthosine 5'-phosphate. XTP + H2O <=> Xanthosine 5'-phosphate + Diphosphate (R02720, EC 3.6.1.66). Catalysed by XTP/dITP diphosphohydrolase: rdgB (MSB_A0377).
- dITP => 2'-Deoxyinosine 5'-phosphate. dITP + H2O <=> 2'-Deoxyinosine 5'-phosphate + Diphosphate (R03531, EC 3.6.1.66). Catalysed by XTP/dITP diphosphohydrolase: rdgB.
- Deoxyinosine <=> Hypoxanthine. Deoxyinosine + Orthophosphate <=> Hypoxanthine + 2-Deoxy-D-ribose 1-phosphate (R02748, EC 2.4.2.1). Catalysed by purine-nucleoside phosphorylase: MSB_A0907.
- dAMP <=> dADP. ATP + dAMP <=> ADP + dADP (R01547, EC 2.7.4.3). Catalysed by adenylate kinase: MSB_A0694.
- Deoxyadenosine => dAMP. ATP + Deoxyadenosine <=> ADP + dAMP (R02089, EC 2.7.1.76). Catalysed by deoxyadenosine/deoxycytidine kinase: MSB_A0803.
- Deoxyadenosine <=> Adenine. Deoxyadenosine + Orthophosphate <=> Adenine + 2-Deoxy-D-ribose 1-phosphate (R02557, EC 2.4.2.1). Catalysed by purine-nucleoside phosphorylase: MSB_A0907.
